One subsystem of Listeria_monocytogenes_4a_L99 (opencobra/cobratoolbox), a genome-scale metabolic model of Listeria monocytogenes: 19 reactions and 19 genes.

- proton + L-2-amino-3-oxobutanoic acid -> carbon dioxide + ammonioacetone in the cytosol. L-2-amino-3-oxobutanoate decarboxylation (spontaneous) (EC 1.1.1.381), no gene assigned.
- ATP + L-aspartate(1-) -> ADP + 4-Phospho-L-aspartate in the cytosol. aspartate kinase, irreversible, encoded by 565047.3.peg.2408 or 565047.3.peg.1515 or 565047.3.peg.1229.
- Nicotinamide adenine dinucleotide phosphate + hydrogenphosphate + L-Aspartate 4-semialdehyde <-> proton + Nicotinamide adenine dinucleotide phosphate - reduced + 4-Phospho-L-aspartate in the cytosol. aspartate-semialdehyde dehydrogenase (EC 1.2.1.11), encoded by 565047.3.peg.1516.
- proton + Nicotinamide adenine dinucleotide - reduced + 3-hydroxypyruvate <-> Nicotinamide adenine dinucleotide + D-glycerate in the cytosol. glycerate dehydrogenase, encoded by 565047.3.peg.64.
- proton + Nicotinamide adenine dinucleotide phosphate - reduced + 3-hydroxypyruvate <-> Nicotinamide adenine dinucleotide phosphate + D-glycerate in the cytosol. Glycerate dehydrogenase (NADP), encoded by 565047.3.peg.64.
- Nicotinamide adenine dinucleotide + L-homoserine <-> proton + Nicotinamide adenine dinucleotide - reduced + L-Aspartate 4-semialdehyde in the cytosol. homoserine dehydrogenase (NADH), encoded by 565047.3.peg.2581.
- Nicotinamide adenine dinucleotide phosphate + L-homoserine <-> proton + Nicotinamide adenine dinucleotide phosphate - reduced + L-Aspartate 4-semialdehyde in the cytosol. homoserine dehydrogenase (NADPH) (EC 1.1.1.3), encoded by 565047.3.peg.2581.
- ATP + L-homoserine -> proton + ADP + O-phosphonato-L-homoserine(2-) in the cytosol. homoserine kinase (EC 2.7.1.39), encoded by 565047.3.peg.2579.
- Water + O-phosphonato-L-homoserine(2-) -> hydrogenphosphate + L-threonine in the cytosol. threonine synthase (EC 4.2.3.1), encoded by 565047.3.peg.2580.
- L-threonine <-> acetaldehyde + Glycine in the cytosol. Threonine Aldolase, encoded by 565047.3.peg.331.
- proton + Glycine + Lipoylprotein -> carbon dioxide + S-Aminomethyldihydrolipoylprotein in the cytosol. glycine-cleavage complex (EC 1.4.4.2), encoded by 565047.3.peg.1425 or 565047.3.peg.1426.
- 5,6,7,8-Tetrahydrofolate + S-Aminomethyldihydrolipoylprotein -> Ammonium + Dihydrolipolprotein + 5,10-Methylenetetrahydrofolate in the cytosol. glycine cleavage complex (EC 2.1.2.10), encoded by 565047.3.peg.2456 and 565047.3.peg.1424.
- Nicotinamide adenine dinucleotide + Dihydrolipolprotein -> proton + Nicotinamide adenine dinucleotide - reduced + Lipoylprotein in the cytosol. glycine-cleavage complex (EC 1.8.1.4), encoded by (565047.3.peg.2456 and 565047.3.peg.1425 and 565047.3.peg.1426) or (565047.3.peg.2456).
- 5,6,7,8-Tetrahydrofolate + L-serine <-> Water + Glycine + 5,10-Methylenetetrahydrofolate in the cytosol. glycine hydroxymethyltransferase, reversible (EC 2.1.2.1), encoded by 565047.3.peg.2573.
- L-threonine -> 2-Oxobutanoate + Ammonium in the cytosol. L-threonine deaminase (EC 4.3.1.19), encoded by 565047.3.peg.2068.
- Nicotinamide adenine dinucleotide + 3-Phospho-D-glycerate <-> proton + Nicotinamide adenine dinucleotide - reduced + 3-phosphonatooxypyruvate(3-) in the cytosol. 3-Phospho-D-glycerateNAD+ 2-oxidoreductase, encoded by 565047.3.peg.1763 or 565047.3.peg.2932.
- L-glutamate(1-) + 3-phosphonatooxypyruvate(3-) -> 2-Oxoglutarate + O-Phospho-L-serine in the cytosol. phosphoserine transaminase (EC 2.6.1.52), encoded by 565047.3.peg.2933.
- Water + O-Phospho-L-serine -> hydrogenphosphate + L-serine in the cytosol. phosphoserine phosphatase (L-serine) (EC 3.1.3.3), encoded by 565047.3.peg.919.
- Water + D-O-Phosphoserine -> hydrogenphosphate + D-serine in the cytosol. phosphoserine phosphatase (d_Serine) (EC 3.1.3.3), encoded by 565047.3.peg.919.

Subsystem: Glycine, serine, alanine and threonine metabolism